Pathway: Bacterial chemotaxis - Alteromonas sp. OM2203
KEGG pathway altz02030
Organism: Alteromonas sp. OM2203 (Prokaryotes > Bacteria > other Gammaproteobacteria > Alteromonas)
Derived from the reference map by orthology, which does not show that the pathway is active here.
Only part of this genome's gene assignments is listed here.
Class: Cellular Processes > Cell motility

## Interactions and regulation (reference wiring, genes placed by orthology)
* Key: -> activation, -| inhibition, => induced expression, =| repressed expression, --- binding, -+- dissociation, ..> indirect effect, -/- lost interaction, ... state change.
* cheD -> ACM0P2_01715 [mcp]/ACM0P2_03340 [mcp]/ACM0P2_05425 [mcp]; ACM0P2_18475 [aer]
* fliM ..> pomA

## Genes
* fliM (ACM0P2_05305): flagellar motor switch protein FliM [K02416]
* pomA (ACM0P2_13140): chemotaxis protein MotA [K02556]
* ACM0P2_01715: methyl-accepting chemotaxis protein [K03406]
* ACM0P2_03340: HAMP domain-containing methyl-accepting chemotaxis protein [K03406]
* ACM0P2_05425: methyl-accepting chemotaxis protein [K03406]
* cheD (ACM0P2_01415): chemotaxis protein CheD [K03411; EC 3.5.1.44]
* cheD (ACM0P2_01460): chemotaxis protein CheD [K03411; EC 3.5.1.44]
* ACM0P2_18475: methyl-accepting chemotaxis protein [K03776]
